One subsystem of Allomuricauda_algicola (AuReMe/HoloInteract), a genome-scale metabolic model of Flagellimonas algicola: 3 reactions and 4 genes.

reaction | equation | compartment | EC | gene rule | PMID
argininosuccinate synthase | L-aspartate + L-citrulline + ATP → H+ + L-arginino-succinate + diphosphate + AMP | cytosol | - | FGG15_RS15155 | -
argininosuccinate lyase | L-arginino-succinate ⇌ L-arginine + fumarate | cytosol | - | FGG15_RS15100 | -
carbamoyl-phosphate synthase large subunit | 2 ATP + L-glutamine + hydrogencarbonate + H2O → L-glutamate + carbamoyl phosphate + 2 ADP + phosphate + 2 H+ | cytosol | - | (FGG15_RS08395) or (FGG15_RS05065) | -

Subsystem: L-arginine biosynthesis I (via L-ornithine)